Pathway: Biosynthesis of amino acids - Tuber melanosporum
KEGG pathway tml01230
Organism: Tuber melanosporum (Eukaryotes > Fungi > Ascomycetes > Pezizomycetes)
Projected from a reference pathway through KEGG orthologs, so not all of it need apply to this organism.
Class: Pathway map

This map presents a modular architecture of the biosynthesis pathways of twenty amino acids, which may be viewed as consisting of the core part and its extensions. The core part is the KEGG module for conversion of three-carbon compounds from glyceraldehyde-3P to pyruvate, together with the pathways around serine and glycine. This KEGG module is the most conserved one in the KEGG MODULE database and is found in almost all the completely sequenced genomes. The extensions are the pathways containing the reaction modules RM001, RM033, RM032, and RM002 for biosynthesis of branched-chain amino acids (left) and basic amino acids (bottom), and the pathways for biosynthesis of histidine and aromatic amino acids (top right). It is interesting to note that the so-called essential amino acids that cannot be synthesized in human and other organisms generally appear in these extensions. Furthermore, the bottom extension of basic amino acids appears to be most divergent containing multiple pathways for lysine biosynthesis and multiple gene sets for arginine biosynthesis.

[Valine/isoleucine biosynthesis, pyruvate => valine / 2-oxobutanoate => isoleucine (module M00019, complete in this genome)]
(1) Pyruvate => (S)-2-Acetolactate. (S)-2-Acetolactate + CO2 <=> 2 Pyruvate (R00226, EC 2.2.1.6). Catalysed by acetolactate synthase I/II/III large subunit: GSTUM_00009396001; acetolactate synthase I/III small subunit: GSTUM_00003893001.
(2) (S)-2-Acetolactate <=> 3-Hydroxy-3-methyl-2-oxobutanoic acid (R05071, EC 1.1.1.86). Catalysed by ketol-acid reductoisomerase: GSTUM_00011835001.
(3) 3-Hydroxy-3-methyl-2-oxobutanoic acid => (R)-2,3-Dihydroxy-3-methylbutanoate. (R)-2,3-Dihydroxy-3-methylbutanoate + NADP+ <=> 3-Hydroxy-3-methyl-2-oxobutanoic acid + NADPH + H+ (R04440, EC 1.1.1.86). Catalysed by ketol-acid reductoisomerase: GSTUM_00011835001.
- Alternative to steps 2-3: (S)-2-Acetolactate => (R)-2,3-Dihydroxy-3-methylbutanoate. (R)-2,3-Dihydroxy-3-methylbutanoate + NADP+ <=> (S)-2-Acetolactate + NADPH + H+ (R04439, EC 1.1.1.86). Catalysed by ketol-acid reductoisomerase: GSTUM_00011835001.
(4) (R)-2,3-Dihydroxy-3-methylbutanoate => 3-Methyl-2-oxobutanoic acid. (R)-2,3-Dihydroxy-3-methylbutanoate <=> 3-Methyl-2-oxobutanoic acid + H2O (R04441, EC 4.2.1.9). Catalysed by dihydroxy-acid dehydratase: GSTUM_00007244001, GSTUM_00010247001.
(5) 3-Methyl-2-oxobutanoic acid <=> L-Valine. L-Valine + 2-Oxoglutarate <=> 3-Methyl-2-oxobutanoic acid + L-Glutamate (R01214, EC 2.6.1.42). Catalysed by branched-chain amino acid aminotransferase: GSTUM_00000969001, GSTUM_00003754001, GSTUM_00011000001.
(6) New starting compound: 2-Oxobutanoate => (S)-2-Aceto-2-hydroxybutanoate. Pyruvate + 2-Oxobutanoate <=> (S)-2-Aceto-2-hydroxybutanoate + CO2 (R08648, EC 2.2.1.6). Catalysed by acetolactate synthase I/II/III large subunit: GSTUM_00009396001; acetolactate synthase I/III small subunit: GSTUM_00003893001.
(7) (S)-2-Aceto-2-hydroxybutanoate <=> (R)-3-Hydroxy-3-methyl-2-oxopentanoate (R05069, EC 1.1.1.86). Catalysed by ketol-acid reductoisomerase: GSTUM_00011835001.
(8) (R)-3-Hydroxy-3-methyl-2-oxopentanoate => (R)-2,3-Dihydroxy-3-methylpentanoate. (R)-2,3-Dihydroxy-3-methylpentanoate + NADP+ <=> (R)-3-Hydroxy-3-methyl-2-oxopentanoate + NADPH + H+ (R05068, EC 1.1.1.86). Catalysed by ketol-acid reductoisomerase: GSTUM_00011835001.
(9) (R)-2,3-Dihydroxy-3-methylpentanoate => (S)-3-Methyl-2-oxopentanoic acid. (R)-2,3-Dihydroxy-3-methylpentanoate <=> (S)-3-Methyl-2-oxopentanoic acid + H2O (R05070, EC 4.2.1.9). Catalysed by dihydroxy-acid dehydratase: GSTUM_00007244001, GSTUM_00010247001.
(10) (S)-3-Methyl-2-oxopentanoic acid <=> L-Isoleucine. L-Isoleucine + 2-Oxoglutarate <=> (S)-3-Methyl-2-oxopentanoic acid + L-Glutamate (R02199, EC 2.6.1.42). Catalysed by branched-chain amino acid aminotransferase: GSTUM_00000969001, GSTUM_00003754001, GSTUM_00011000001.

[Histidine biosynthesis, PRPP => histidine (module M00026, complete in this genome)]
(1) 5-Phospho-alpha-D-ribose 1-diphosphate => 1-(5-Phospho-D-ribosyl)-ATP. 1-(5-Phospho-D-ribosyl)-ATP + Diphosphate <=> ATP + 5-Phospho-alpha-D-ribose 1-diphosphate (R01071, EC 2.4.2.17). Catalysed by ATP phosphoribosyltransferase: GSTUM_00009708001.
(2) 1-(5-Phospho-D-ribosyl)-ATP => Phosphoribosyl-AMP. 1-(5-Phospho-D-ribosyl)-ATP + H2O <=> Phosphoribosyl-AMP + Diphosphate (R04035, EC 3.6.1.31). Catalysed by phosphoribosyl-AMP cyclohydrolase / phosphoribosyl-ATP pyrophosphohydrolase: GSTUM_00010428001; phosphoribosyl-ATP pyrophosphohydrolase / phosphoribosyl-AMP cyclohydrolase / histidinol dehydrogenase: GSTUM_00010427001.
(3) Phosphoribosyl-AMP => 5-(5-Phospho-D-ribosylaminoformimino)-1-(5-phosphoribosyl)-imidazole-4-carboxamide. Phosphoribosyl-AMP + H2O <=> 5-(5-Phospho-D-ribosylaminoformimino)-1-(5-phosphoribosyl)-imidazole-4-carboxamide (R04037, EC 3.5.4.19). Catalysed by phosphoribosyl-AMP cyclohydrolase / phosphoribosyl-ATP pyrophosphohydrolase: GSTUM_00010428001; phosphoribosyl-ATP pyrophosphohydrolase / phosphoribosyl-AMP cyclohydrolase / histidinol dehydrogenase: GSTUM_00010427001.
(4) 5-(5-Phospho-D-ribosylaminoformimino)-1-(5-phosphoribosyl)-imidazole-4-carboxamide <=> N-(5'-Phospho-D-1'-ribulosylformimino)-5-amino-1-(5''-phospho-D-ribosyl)-4-imidazolecarboxamide (R04640, EC 5.3.1.16). Catalysed by phosphoribosylformimino-5-aminoimidazole carboxamide ribotide isomerase: GSTUM_00006458001.
(5) N-(5'-Phospho-D-1'-ribulosylformimino)-5-amino-1-(5''-phospho-D-ribosyl)-4-imidazolecarboxamide => D-erythro-1-(Imidazol-4-yl)glycerol 3-phosphate. N-(5'-Phospho-D-1'-ribulosylformimino)-5-amino-1-(5''-phospho-D-ribosyl)-4-imidazolecarboxamide + L-Glutamine <=> D-erythro-1-(Imidazol-4-yl)glycerol 3-phosphate + 1-(5'-Phosphoribosyl)-5-amino-4-imidazolecarboxamide + L-Glutamate (R04558, EC 4.3.2.10). Catalysed by imidazole glycerol-phosphate synthase: GSTUM_00005498001.
(6) D-erythro-1-(Imidazol-4-yl)glycerol 3-phosphate => 3-(Imidazol-4-yl)-2-oxopropyl phosphate. D-erythro-1-(Imidazol-4-yl)glycerol 3-phosphate <=> 3-(Imidazol-4-yl)-2-oxopropyl phosphate + H2O (R03457, EC 4.2.1.19). Catalysed by imidazoleglycerol-phosphate dehydratase: GSTUM_00006151001.
(7) 3-(Imidazol-4-yl)-2-oxopropyl phosphate => L-Histidinol phosphate. L-Histidinol phosphate + 2-Oxoglutarate <=> 3-(Imidazol-4-yl)-2-oxopropyl phosphate + L-Glutamate (R03243, EC 2.6.1.9). Catalysed by histidinol-phosphate aminotransferase: GSTUM_00008285001.
(8) L-Histidinol phosphate => L-Histidinol. L-Histidinol phosphate + H2O <=> L-Histidinol + Orthophosphate (R03013, EC 3.1.3.15). Catalysed by histidinol-phosphatase (PHP family): GSTUM_00009081001.
(9) L-Histidinol => L-Histidinal. L-Histidinol + NAD+ <=> L-Histidinal + NADH + H+ (R03012, EC 1.1.1.23). Catalysed by phosphoribosyl-ATP pyrophosphohydrolase / phosphoribosyl-AMP cyclohydrolase / histidinol dehydrogenase: GSTUM_00010427001.
(10) L-Histidinal => L-Histidine. L-Histidinal + H2O + NAD+ <=> L-Histidine + NADH + H+ (R01163, EC 1.1.1.23). Catalysed by phosphoribosyl-ATP pyrophosphohydrolase / phosphoribosyl-AMP cyclohydrolase / histidinol dehydrogenase: GSTUM_00010427001.

[Shikimate pathway, phosphoenolpyruvate + erythrose-4P => chorismate (module M00022, complete in this genome)]
(1) Phosphoenolpyruvate + D-Erythrose 4-phosphate => 2-Dehydro-3-deoxy-D-arabino-heptonate 7-phosphate. Phosphoenolpyruvate + D-Erythrose 4-phosphate + H2O <=> 2-Dehydro-3-deoxy-D-arabino-heptonate 7-phosphate + Orthophosphate (R01826, EC 2.5.1.54). Catalysed by 3-deoxy-7-phosphoheptulonate synthase: GSTUM_00001826001, GSTUM_00002791001, GSTUM_00004117001.
(2) 2-Dehydro-3-deoxy-D-arabino-heptonate 7-phosphate => 3-Dehydroquinate. 2-Dehydro-3-deoxy-D-arabino-heptonate 7-phosphate <=> 3-Dehydroquinate + Orthophosphate (R03083, EC 4.2.3.4). Catalysed by pentafunctional AROM polypeptide: GSTUM_00004770001.
(3) 3-Dehydroquinate => 3-Dehydroshikimate. 3-Dehydroquinate <=> 3-Dehydroshikimate + H2O (R03084, EC 4.2.1.10). Catalysed by pentafunctional AROM polypeptide: GSTUM_00004770001.
(4) 3-Dehydroshikimate => Shikimate. Shikimate + NADP+ <=> 3-Dehydroshikimate + NADPH + H+ (R02413, EC 1.1.1.25). Catalysed by pentafunctional AROM polypeptide: GSTUM_00004770001.
(5) Shikimate => Shikimate 3-phosphate. ATP + Shikimate <=> ADP + Shikimate 3-phosphate (R02412, EC 2.7.1.71). Catalysed by pentafunctional AROM polypeptide: GSTUM_00004770001.
(6) Shikimate 3-phosphate => 5-O-(1-Carboxyvinyl)-3-phosphoshikimate. Phosphoenolpyruvate + Shikimate 3-phosphate <=> Orthophosphate + 5-O-(1-Carboxyvinyl)-3-phosphoshikimate (R03460, EC 2.5.1.19). Catalysed by pentafunctional AROM polypeptide: GSTUM_00004770001.
(7) 5-O-(1-Carboxyvinyl)-3-phosphoshikimate => Chorismate. 5-O-(1-Carboxyvinyl)-3-phosphoshikimate <=> Chorismate + Orthophosphate (R01714, EC 4.2.3.5). Catalysed by chorismate synthase: GSTUM_00010690001.

[Lysine biosynthesis, AAA pathway, 2-oxoglutarate => 2-aminoadipate => lysine (module M00030, complete in this genome)]
(1) 2-Oxoglutarate + Acetyl-CoA => (R)-2-Hydroxybutane-1,2,4-tricarboxylate. Acetyl-CoA + H2O + 2-Oxoglutarate <=> (R)-2-Hydroxybutane-1,2,4-tricarboxylate + CoA (R00271, EC 2.3.3.14). Catalysed by homocitrate synthase: GSTUM_00009173001.
(2) (R)-2-Hydroxybutane-1,2,4-tricarboxylate => (Z)-But-1-ene-1,2,4-tricarboxylate. (R)-2-Hydroxybutane-1,2,4-tricarboxylate <=> (Z)-But-1-ene-1,2,4-tricarboxylate + H2O (R03444, EC 4.2.1.-). Catalysed by homoaconitase: GSTUM_00003967001.
(3) (Z)-But-1-ene-1,2,4-tricarboxylate => Homoisocitrate. Homoisocitrate <=> (Z)-But-1-ene-1,2,4-tricarboxylate + H2O (R04371, EC 4.2.1.36). Catalysed by homoaconitate hydratase: GSTUM_00011608001.
(4) Homoisocitrate => 2-Oxoadipate. Homoisocitrate + NAD+ <=> 2-Oxoadipate + CO2 + NADH + H+ (R01934, EC 1.1.1.87). Catalysed by homoisocitrate dehydrogenase: GSTUM_00011274001.
(5) 2-Oxoadipate <=> L-2-Aminoadipate. L-2-Aminoadipate + 2-Oxoglutarate <=> 2-Oxoadipate + L-Glutamate (R01939, EC 2.6.1.39). Catalysed by aromatic amino acid aminotransferase I / 2-aminoadipate transaminase: GSTUM_00008805001.
(6) L-2-Aminoadipate => L-2-Aminoadipate adenylate. L-2-Aminoadipate + ATP <=> L-2-Aminoadipate adenylate + Diphosphate (R03098, EC 1.2.1.95). Catalysed by L-2-aminoadipate reductase: GSTUM_00010502001.
(7) L-2-Aminoadipate adenylate => alpha-Aminoadipoyl-S-acyl enzyme. L-2-Aminoadipate adenylate + Holo-Lys2 <=> alpha-Aminoadipoyl-S-acyl enzyme + AMP (R04863, EC 1.2.1.95). Catalysed by L-2-aminoadipate reductase: GSTUM_00010502001.
(8) alpha-Aminoadipoyl-S-acyl enzyme => L-2-Aminoadipate 6-semialdehyde. alpha-Aminoadipoyl-S-acyl enzyme + NADPH + H+ <=> L-2-Aminoadipate 6-semialdehyde + Holo-Lys2 + NADP+ (R04390, EC 1.2.1.95). Catalysed by L-2-aminoadipate reductase: GSTUM_00010502001.
(9) L-2-Aminoadipate 6-semialdehyde => N6-(L-1,3-Dicarboxypropyl)-L-lysine. N6-(L-1,3-Dicarboxypropyl)-L-lysine + NADP+ + H2O <=> L-Glutamate + L-2-Aminoadipate 6-semialdehyde + NADPH + H+ (R02315, EC 1.5.1.10). Catalysed by saccharopine dehydrogenase (NADP+, L-glutamate forming): GSTUM_00000988001.
(10) N6-(L-1,3-Dicarboxypropyl)-L-lysine => L-Lysine. N6-(L-1,3-Dicarboxypropyl)-L-lysine + NAD+ + H2O <=> L-Lysine + 2-Oxoglutarate + NADH + H+ (R00715, EC 1.5.1.7). Catalysed by saccharopine dehydrogenase (NAD+, L-lysine forming): GSTUM_00005842001.

[Tryptophan biosynthesis, chorismate => tryptophan (module M00023, complete in this genome)]
(1) Chorismate => Anthranilate. Chorismate + Ammonia <=> Anthranilate + Pyruvate + H2O (R00985, EC 4.1.3.27). Catalysed by anthranilate synthase component I: GSTUM_00011071001; anthranilate synthase / indole-3-glycerol phosphate synthase / phosphoribosylanthranilate isomerase: GSTUM_00007952001. Alternatively: Chorismate + L-Glutamine <=> Anthranilate + Pyruvate + L-Glutamate (R00986, EC 4.1.3.27). Catalysed by anthranilate synthase component I: GSTUM_00011071001; anthranilate synthase / indole-3-glycerol phosphate synthase / phosphoribosylanthranilate isomerase: GSTUM_00007952001.
(2) Anthranilate => N-(5-Phospho-D-ribosyl)anthranilate. N-(5-Phospho-D-ribosyl)anthranilate + Diphosphate <=> Anthranilate + 5-Phospho-alpha-D-ribose 1-diphosphate (R01073, EC 2.4.2.18). Catalysed by anthranilate phosphoribosyltransferase: GSTUM_00003941001.
(3) N-(5-Phospho-D-ribosyl)anthranilate <=> 1-(2-Carboxyphenylamino)-1-deoxy-D-ribulose 5-phosphate (R03509, EC 5.3.1.24). Catalysed by anthranilate synthase / indole-3-glycerol phosphate synthase / phosphoribosylanthranilate isomerase: GSTUM_00007952001.
(4) 1-(2-Carboxyphenylamino)-1-deoxy-D-ribulose 5-phosphate => Indoleglycerol phosphate. 1-(2-Carboxyphenylamino)-1-deoxy-D-ribulose 5-phosphate <=> Indoleglycerol phosphate + CO2 + H2O (R03508, EC 4.1.1.48). Catalysed by anthranilate synthase / indole-3-glycerol phosphate synthase / phosphoribosylanthranilate isomerase: GSTUM_00007952001.
(5) Indoleglycerol phosphate => L-Tryptophan. L-Serine + Indoleglycerol phosphate <=> L-Tryptophan + D-Glyceraldehyde 3-phosphate + H2O (R02722, EC 4.2.1.20). Catalysed by tryptophan synthase: GSTUM_00000358001, GSTUM_00008184001.

[Ornithine biosynthesis, glutamate => ornithine (module M00028, complete in this genome)]
(1) L-Glutamate => N-Acetyl-L-glutamate. Acetyl-CoA + L-Glutamate <=> CoA + N-Acetyl-L-glutamate (R00259, EC 2.3.1.1). Catalysed by amino-acid N-acetyltransferase: GSTUM_00002507001; glutamate N-acetyltransferase / amino-acid N-acetyltransferase: GSTUM_00005230001.
(2) N-Acetyl-L-glutamate => N-Acetyl-L-glutamate 5-phosphate. ATP + N-Acetyl-L-glutamate <=> ADP + N-Acetyl-L-glutamate 5-phosphate (R02649, EC 2.7.2.8). Catalysed by N-acetyl-gamma-glutamyl-phosphate reductase / acetylglutamate kinase: GSTUM_00004655001.
(3) N-Acetyl-L-glutamate 5-phosphate => N-Acetyl-L-glutamate 5-semialdehyde. N-Acetyl-L-glutamate 5-semialdehyde + Orthophosphate + NADP+ <=> N-Acetyl-L-glutamate 5-phosphate + NADPH + H+ (R03443, EC 1.2.1.38). Catalysed by N-acetyl-gamma-glutamyl-phosphate reductase / acetylglutamate kinase: GSTUM_00004655001.
(4) N-Acetyl-L-glutamate 5-semialdehyde => N-Acetylornithine. N-Acetylornithine + 2-Oxoglutarate <=> N-Acetyl-L-glutamate 5-semialdehyde + L-Glutamate (R02283, EC 2.6.1.11). Catalysed by acetylornithine aminotransferase: GSTUM_00008176001.
(5) N-Acetylornithine => L-Ornithine. N-Acetylornithine + H2O <=> Acetate + L-Ornithine (R00669, EC 3.5.1.16). Catalysed by acetylornithine deacetylase: GSTUM_00002523001. Alternatively: N-Acetylornithine + L-Glutamate <=> L-Ornithine + N-Acetyl-L-glutamate (R02282, EC 2.3.1.35). Catalysed by glutamate N-acetyltransferase / amino-acid N-acetyltransferase: GSTUM_00005230001.

[Glycolysis, core module involving three-carbon compounds (module M00002, complete in this genome)]
(1) Glycerone phosphate <=> D-Glyceraldehyde 3-phosphate. D-Glyceraldehyde 3-phosphate <=> Glycerone phosphate (R01015, EC 5.3.1.1). Catalysed by triosephosphate isomerase (TIM): GSTUM_00001435001.
(2) D-Glyceraldehyde 3-phosphate <=> 3-Phospho-D-glyceroyl phosphate. D-Glyceraldehyde 3-phosphate + Orthophosphate + NAD+ <=> 3-Phospho-D-glyceroyl phosphate + NADH + H+ (R01061, EC 1.2.1.12). Catalysed by glyceraldehyde 3-phosphate dehydrogenase (phosphorylating): GSTUM_00001750001, GSTUM_00009426001.
(3) 3-Phospho-D-glyceroyl phosphate <=> 3-Phospho-D-glycerate. ATP + 3-Phospho-D-glycerate <=> ADP + 3-Phospho-D-glyceroyl phosphate (R01512, EC 2.7.2.3). Catalysed by phosphoglycerate kinase: GSTUM_00003252001.
(4) 3-Phospho-D-glycerate <=> 2-Phospho-D-glycerate. 2-Phospho-D-glycerate <=> 3-Phospho-D-glycerate (R01518, EC 5.4.2.12). Catalysed by 2,3-bisphosphoglycerate-independent phosphoglycerate mutase: GSTUM_00008020001.
(5) 2-Phospho-D-glycerate <=> Phosphoenolpyruvate. 2-Phospho-D-glycerate <=> Phosphoenolpyruvate + H2O (R00658, EC 4.2.1.11). Catalysed by enolase 1/2/3: GSTUM_00009058001.
(6) Phosphoenolpyruvate => Pyruvate. ATP + Pyruvate <=> ADP + Phosphoenolpyruvate (R00200, EC 2.7.1.40). Catalysed by pyruvate kinase: GSTUM_00008343001.

[Pentose phosphate pathway, non-oxidative phase, fructose-6P => ribose-5P (module M00007, complete in this genome)]
(1) D-Fructose 6-phosphate + D-Glyceraldehyde 3-phosphate <=> D-Erythrose 4-phosphate + D-Xylulose 5-phosphate (R01067, EC 2.2.1.1). Catalysed by transketolase: GSTUM_00011095001.
(2) D-Erythrose 4-phosphate + D-Fructose 6-phosphate <=> Sedoheptulose 7-phosphate + D-Glyceraldehyde 3-phosphate. Sedoheptulose 7-phosphate + D-Glyceraldehyde 3-phosphate <=> D-Erythrose 4-phosphate + D-Fructose 6-phosphate (R08575, EC 2.2.1.2). Catalysed by transaldolase: GSTUM_00000035001.
(3) Sedoheptulose 7-phosphate + D-Glyceraldehyde 3-phosphate <=> D-Ribose 5-phosphate + D-Xylulose 5-phosphate (R01641, EC 2.2.1.1). Catalysed by transketolase: GSTUM_00011095001.
(4) D-Xylulose 5-phosphate <=> D-Ribulose 5-phosphate. D-Ribulose 5-phosphate <=> D-Xylulose 5-phosphate (R01529, EC 5.1.3.1). Catalysed by ribulose-phosphate 3-epimerase: GSTUM_00005438001.
(5) D-Ribulose 5-phosphate <=> D-Ribose 5-phosphate. D-Ribose 5-phosphate <=> D-Ribulose 5-phosphate (R01056, EC 5.3.1.6). Catalysed by ribose 5-phosphate isomerase A: GSTUM_00007087001, GSTUM_00009363001.

[Citrate cycle, first carbon oxidation, oxaloacetate => 2-oxoglutarate (module M00010, complete in this genome)]
(1) Oxaloacetate + Acetyl-CoA => Citrate. Citrate + CoA <=> Acetyl-CoA + H2O + Oxaloacetate (R00351, EC 2.3.3.1, 2.3.3.5). Catalysed by citrate synthase: GSTUM_00002237001, GSTUM_00004657001, GSTUM_00006485001.
(2) Citrate => Isocitrate. Citrate <=> cis-Aconitate + H2O (R01325, EC 4.2.1.3). Catalysed by aconitate hydratase: GSTUM_00006278001. Then: Isocitrate <=> cis-Aconitate + H2O (R01900, EC 4.2.1.3). Catalysed by aconitate hydratase: GSTUM_00006278001. Alternatively: Citrate <=> Isocitrate (R01324, EC 4.2.1.3). Catalysed by aconitate hydratase: GSTUM_00006278001.
(3) Isocitrate => 2-Oxoglutarate. Isocitrate + NADP+ <=> Oxalosuccinate + NADPH + H+ (R01899, EC 1.1.1.42). Catalysed by isocitrate dehydrogenase: GSTUM_00011853001. Then: Oxalosuccinate <=> 2-Oxoglutarate + CO2 (R00268, EC 1.1.1.42). Catalysed by isocitrate dehydrogenase: GSTUM_00011853001. Alternatively: Isocitrate + NADP+ <=> 2-Oxoglutarate + CO2 + NADPH + H+ (R00267, EC 1.1.1.42). Catalysed by isocitrate dehydrogenase: GSTUM_00011853001. Alternatively: Isocitrate + NAD+ <=> 2-Oxoglutarate + CO2 + NADH + H+ (R00709, EC 1.1.1.41). Catalysed by isocitrate dehydrogenase (NAD+): GSTUM_00004106001, GSTUM_00009134001.

[Serine biosynthesis, glycerate-3P => serine (module M00020, complete in this genome)]
(1) 3-Phospho-D-glycerate <=> 3-Phosphonooxypyruvate. 3-Phospho-D-glycerate + NAD+ <=> 3-Phosphonooxypyruvate + NADH + H+ (R01513, EC 1.1.1.95). Catalysed by D-3-phosphoglycerate dehydrogenase / 2-oxoglutarate reductase: GSTUM_00002422001.
(2) 3-Phosphonooxypyruvate <=> O-Phospho-L-serine. O-Phospho-L-serine + 2-Oxoglutarate <=> 3-Phosphonooxypyruvate + L-Glutamate (R04173, EC 2.6.1.52). Catalysed by phosphoserine aminotransferase: GSTUM_00008046001.
(3) O-Phospho-L-serine => L-Serine. O-Phospho-L-serine + H2O <=> L-Serine + Orthophosphate (R00582, EC 3.1.3.3). Catalysed by phosphoserine phosphatase: GSTUM_00004781001.

[Phenylalanine biosynthesis, chorismate => phenylpyruvate => phenylalanine (module M00024, complete in this genome)]
(1) Chorismate <=> Prephenate (R01715, EC 5.4.99.5). Catalysed by chorismate mutase: GSTUM_00009619001.
(2) Prephenate => Phenylpyruvate. Prephenate <=> Phenylpyruvate + H2O + CO2 (R01373, EC 4.2.1.51). Catalysed by prephenate dehydratase: GSTUM_00002416001.
(3) Phenylpyruvate => L-Phenylalanine. L-Phenylalanine + 2-Oxoglutarate <=> Phenylpyruvate + L-Glutamate (R00694, EC 2.6.1.1, 2.6.1.5, 2.6.1.57, 2.6.1.9). Catalysed by histidinol-phosphate aminotransferase: GSTUM_00008285001; aromatic amino acid aminotransferase I / 2-aminoadipate transaminase: GSTUM_00008805001; aspartate aminotransferase, cytoplasmic: GSTUM_00006350001; aspartate aminotransferase, mitochondrial: GSTUM_00003243001.

[Tyrosine biosynthesis, chorismate => HPP => tyrosine (module M00025, complete in this genome)]
(1) Chorismate => Prephenate. Reaction R01715 (GSTUM_00009619001), as in step 1 of module M00024.
(2) Prephenate => 3-(4-Hydroxyphenyl)pyruvate. Prephenate + NADP+ <=> 3-(4-Hydroxyphenyl)pyruvate + CO2 + NADPH + H+ (R01730, EC 1.3.1.13). Catalysed by prephenate dehydrogenase (NADP+): GSTUM_00004491001.
(3) 3-(4-Hydroxyphenyl)pyruvate => L-Tyrosine. L-Tyrosine + 2-Oxoglutarate <=> 3-(4-Hydroxyphenyl)pyruvate + L-Glutamate (R00734, EC 2.6.1.1, 2.6.1.5, 2.6.1.57, 2.6.1.9). Catalysed by histidinol-phosphate aminotransferase: GSTUM_00008285001; aromatic amino acid aminotransferase I / 2-aminoadipate transaminase: GSTUM_00008805001; aspartate aminotransferase, cytoplasmic: GSTUM_00006350001; aspartate aminotransferase, mitochondrial: GSTUM_00003243001.

[Proline biosynthesis, glutamate => proline (module M00015, complete in this genome)]
(1) L-Glutamate => L-Glutamyl 5-phosphate. ATP + L-Glutamate <=> ADP + L-Glutamyl 5-phosphate (R00239, EC 2.7.2.11). Catalysed by glutamate 5-kinase: GSTUM_00000458001.
(2) L-Glutamyl 5-phosphate => L-Glutamate 5-semialdehyde. L-Glutamate 5-semialdehyde + Orthophosphate + NADP+ <=> L-Glutamyl 5-phosphate + NADPH + H+ (R03313, EC 1.2.1.41). Catalysed by glutamate-5-semialdehyde dehydrogenase: GSTUM_00005520001.
(3) L-Glutamate 5-semialdehyde => (S)-1-Pyrroline-5-carboxylate. L-Glutamate 5-semialdehyde <=> (S)-1-Pyrroline-5-carboxylate + H2O (R03314). Non-enzymatic.
(4) (S)-1-Pyrroline-5-carboxylate => L-Proline. L-Proline + NADP+ <=> (S)-1-Pyrroline-5-carboxylate + NADPH + H+ (R01251, EC 1.5.1.2). Catalysed by pyrroline-5-carboxylate reductase: GSTUM_00006277001.

[Arginine biosynthesis, ornithine => arginine (module M00844, complete in this genome)]
(1) Carbamoyl phosphate + L-Ornithine => L-Citrulline. Carbamoyl phosphate + L-Ornithine <=> Orthophosphate + L-Citrulline (R01398, EC 2.1.3.3). Catalysed by ornithine carbamoyltransferase: GSTUM_00003888001.
(2) L-Citrulline + L-Aspartate => N-(L-Arginino)succinate. ATP + L-Citrulline + L-Aspartate <=> AMP + Diphosphate + N-(L-Arginino)succinate (R01954, EC 6.3.4.5). Catalysed by argininosuccinate synthase: GSTUM_00003467001.
(3) N-(L-Arginino)succinate => L-Arginine + Fumarate. N-(L-Arginino)succinate <=> Fumarate + L-Arginine (R01086, EC 4.3.2.1). Catalysed by argininosuccinate lyase: GSTUM_00006295001.

[Cysteine biosynthesis, homocysteine + serine => cysteine (module M00338, complete in this genome)]
(1) L-Serine + L-Homocysteine => L-Cystathionine. L-Serine + L-Homocysteine <=> L-Cystathionine + H2O (R01290, EC 4.2.1.22). Catalysed by cystathionine beta-synthase: GSTUM_00006909001.
(2) L-Cystathionine => L-Cysteine. L-Cystathionine + H2O <=> L-Cysteine + Ammonia + 2-Oxobutanoate (R01001, EC 4.4.1.1). Catalysed by cystathionine gamma-lyase: GSTUM_00010528001.

[Methionine biosynthesis, aspartate => homoserine => methionine (module M00017, partly present)]
(1) L-Aspartate => 4-Phospho-L-aspartate. Reaction R00480. No gene is listed for this step.
(2) 4-Phospho-L-aspartate => L-Aspartate 4-semialdehyde. L-Aspartate 4-semialdehyde + Orthophosphate + NADP+ <=> 4-Phospho-L-aspartate + NADPH + H+ (R02291, EC 1.2.1.11). Catalysed by aspartate-semialdehyde dehydrogenase: GSTUM_00010677001.
(3) L-Aspartate 4-semialdehyde => L-Homoserine. L-Homoserine + NAD+ <=> L-Aspartate 4-semialdehyde + NADH + H+ (R01773, EC 1.1.1.3). Catalysed by homoserine dehydrogenase: GSTUM_00009048001. Alternatively: L-Homoserine + NADP+ <=> L-Aspartate 4-semialdehyde + NADPH + H+ (R01775, EC 1.1.1.3). Catalysed by homoserine dehydrogenase: GSTUM_00009048001.
(4) L-Homoserine => O-Succinyl-L-homoserine. Succinyl-CoA + L-Homoserine <=> CoA + O-Succinyl-L-homoserine (R01777, EC 2.3.1.46). Catalysed by homoserine O-acetyltransferase/O-succinyltransferase: GSTUM_00000943001.
(5) O-Succinyl-L-homoserine => L-Cystathionine. O-Succinyl-L-homoserine + L-Cysteine <=> L-Cystathionine + Succinate (R03260, EC 2.5.1.48). Catalysed by cystathionine gamma-synthase: GSTUM_00009043001.
(6) From the product of step 3: L-Homoserine => O-Phospho-L-homoserine. ATP + L-Homoserine <=> ADP + O-Phospho-L-homoserine (R01771, EC 2.7.1.39). Catalysed by homoserine kinase: GSTUM_00008698001.
(7) O-Phospho-L-homoserine => L-Cystathionine. Reaction R13363. No gene is listed for this step.
(8) L-Cystathionine => L-Homocysteine. L-Cystathionine + H2O <=> L-Homocysteine + Ammonia + Pyruvate (R01286, EC 4.4.1.13). Catalysed by cysteine-S-conjugate beta-lyase: GSTUM_00006346001.
(9) L-Homocysteine => L-Methionine. 5-Methyltetrahydropteroyltri-L-glutamate + L-Homocysteine <=> Tetrahydropteroyltri-L-glutamate + L-Methionine (R04405, EC 2.1.1.14). Catalysed by 5-methyltetrahydropteroyltriglutamate--homocysteine methyltransferase: GSTUM_00005323001.

[Formaldehyde assimilation, ribulose monophosphate pathway (module M00345, partly present)]
(1) D-Ribulose 5-phosphate + Formaldehyde <=> D-arabino-Hex-3-ulose 6-phosphate. Reaction R05338. No gene is listed for this step.
(2) D-arabino-Hex-3-ulose 6-phosphate <=> D-Fructose 6-phosphate. Reaction R05339. No gene is listed for this step.
(3) D-Fructose 6-phosphate <=> D-Fructose 1,6-bisphosphate. ATP + D-Fructose 6-phosphate <=> ADP + D-Fructose 1,6-bisphosphate (R00756, EC 2.7.1.11). Catalysed by 6-phosphofructokinase 1: GSTUM_00009355001.
(4) D-Fructose 1,6-bisphosphate <=> D-Glyceraldehyde 3-phosphate. D-Fructose 1,6-bisphosphate <=> Glycerone phosphate + D-Glyceraldehyde 3-phosphate (R01068, EC 4.1.2.13). Catalysed by fructose-bisphosphate aldolase, class II: GSTUM_00001447001, GSTUM_00001593001.

[Further reactions]
- N-Acetyl-L-citrulline => L-Citrulline. N-Acetyl-L-citrulline + H2O <=> Acetate + L-Citrulline (R09107, EC 3.5.1.16). Catalysed by acetylornithine deacetylase: GSTUM_00002523001.
- L-Threonine => 2-Oxobutanoate. L-Threonine <=> 2-Oxobutanoate + Ammonia (R00996, EC 4.3.1.19). Catalysed by threonine dehydratase: GSTUM_00003530001, GSTUM_00011834001; L-serine/L-threonine ammonia-lyase: GSTUM_00001513001.
- L-Methionine => S-Adenosyl-L-methionine. Orthophosphate + Diphosphate + S-Adenosyl-L-methionine <=> ATP + L-Methionine + H2O (R00177, EC 2.5.1.6). Catalysed by S-adenosylmethionine synthetase: GSTUM_00008874001.
- L-Arginine => L-Ornithine + Urea. L-Arginine + H2O <=> L-Ornithine + Urea (R00551, EC 3.5.3.1). Catalysed by arginase: GSTUM_00003192001.
- O-Phospho-L-homoserine => L-Threonine. O-Phospho-L-homoserine + H2O <=> L-Threonine + Orthophosphate (R01466, EC 4.2.3.1). Catalysed by threonine synthase: GSTUM_00009055001.
- D-erythro-3-Methylmalate => 2-Oxobutanoate. 2-Oxobutanoate + CO2 + NADH + H+ <=> D-erythro-3-Methylmalate + NAD+ (R00994, EC 1.1.1.85). Catalysed by 3-isopropylmalate dehydrogenase: GSTUM_00006378001.
- L-Arogenate => L-Phenylalanine. L-Arogenate <=> L-Phenylalanine + H2O + CO2 (R00691, EC 4.2.1.51). Catalysed by prephenate dehydratase: GSTUM_00002416001.
- O-Acetyl-L-serine + Hydrogen sulfide => L-Cysteine. O-Acetyl-L-serine + Hydrogen sulfide <=> L-Cysteine + Acetate (R00897, EC 2.5.1.47). Catalysed by cysteine synthase: GSTUM_00003830001, GSTUM_00008902001; O-acetylhomoserine/O-acetylserine sulfhydrylase: GSTUM_00009485001.
- D-Ribose 5-phosphate => 5-Phospho-alpha-D-ribose 1-diphosphate. ATP + D-Ribose 5-phosphate <=> AMP + 5-Phospho-alpha-D-ribose 1-diphosphate (R01049, EC 2.7.6.1). Catalysed by ribose-phosphate pyrophosphokinase: GSTUM_00001994001, GSTUM_00005650001, GSTUM_00010425001, GSTUM_00012078001.
- 3-Methyl-2-oxobutanoic acid => alpha-Isopropylmalate. alpha-Isopropylmalate + CoA <=> Acetyl-CoA + 3-Methyl-2-oxobutanoic acid + H2O (R01213, EC 2.3.3.13). Catalysed by 2-isopropylmalate synthase: GSTUM_00008878001.
- alpha-Isopropylmalate => (2R,3S)-3-Isopropylmalate. (2R,3S)-3-Isopropylmalate <=> alpha-Isopropylmalate (R10170, EC 4.2.1.33). Catalysed by 3-isopropylmalate dehydratase: GSTUM_00006413001.
- (2R,3S)-3-Isopropylmalate => 4-Methyl-2-oxopentanoate. (2R,3S)-3-Isopropylmalate + NAD+ <=> 4-Methyl-2-oxopentanoate + CO2 + NADH + H+ (R10052, EC 1.1.1.85). Catalysed by 3-isopropylmalate dehydrogenase: GSTUM_00006378001.
- L-Aspartate <=> Oxaloacetate. L-Aspartate + 2-Oxoglutarate <=> Oxaloacetate + L-Glutamate (R00355, EC 2.6.1.1). Catalysed by aspartate aminotransferase, cytoplasmic: GSTUM_00006350001; aspartate aminotransferase, mitochondrial: GSTUM_00003243001.
- L-Aspartate => L-Asparagine. ATP + L-Aspartate + L-Glutamine + H2O <=> AMP + Diphosphate + L-Asparagine + L-Glutamate (R00578, EC 6.3.5.4). Catalysed by asparagine synthase (glutamine-hydrolysing): GSTUM_00003903001.
- L-Glutamate => L-Glutamine. ATP + L-Glutamate + Ammonia <=> ADP + Orthophosphate + L-Glutamine (R00253, EC 6.3.1.2). Catalysed by glutamine synthetase: GSTUM_00001013001, GSTUM_00004641001.
- Glycine <=> L-Serine. 5,10-Methylenetetrahydrofolate + Glycine + H2O <=> Tetrahydrofolate + L-Serine (R00945, EC 2.1.2.1). Catalysed by glycine hydroxymethyltransferase: GSTUM_00005470001, GSTUM_00006315001.
- L-Serine => Pyruvate. L-Serine <=> Pyruvate + Ammonia (R00220, EC 4.3.1.17, 4.3.1.19). Catalysed by threonine dehydratase: GSTUM_00003530001, GSTUM_00011834001; L-serine/L-threonine ammonia-lyase: GSTUM_00001513001.
- L-2-Aminoadipate => L-2-Aminoadipate 6-semialdehyde. L-2-Aminoadipate 6-semialdehyde + NADP+ + AMP + Diphosphate <=> L-2-Aminoadipate + NADPH + H+ + ATP (R11679, EC 1.2.1.95). Catalysed by L-2-aminoadipate reductase: GSTUM_00010502001.
- (S)-1-Pyrroline-5-carboxylate => L-Proline. L-Proline + NAD+ <=> (S)-1-Pyrroline-5-carboxylate + NADH + H+ (R01248, EC 1.5.1.2). Catalysed by pyrroline-5-carboxylate reductase: GSTUM_00006277001.
- O-Phospho-L-serine => L-Cysteine. O-Phospho-L-serine + Hydrogen sulfide <=> L-Cysteine + Orthophosphate (R07274, EC 2.5.1.47). Catalysed by cysteine synthase: GSTUM_00003830001, GSTUM_00008902001.
- L-Histidinol => L-Histidine. L-Histidinol + 2 NAD+ + H2O <=> L-Histidine + 2 NADH + 2 H+ (R01158, EC 1.1.1.23). Catalysed by phosphoribosyl-ATP pyrophosphohydrolase / phosphoribosyl-AMP cyclohydrolase / histidinol dehydrogenase: GSTUM_00010427001.
- L-Leucine <=> 4-Methyl-2-oxopentanoate. L-Leucine + 2-Oxoglutarate <=> 4-Methyl-2-oxopentanoate + L-Glutamate (R01090, EC 2.6.1.42). Catalysed by branched-chain amino acid aminotransferase: GSTUM_00000969001, GSTUM_00003754001, GSTUM_00011000001.

[Other genes on the map]
- GSTUM_00002450001: hypothetical protein [K00264; EC 1.4.1.14]

[Modules complete in this genome]
- Valine/isoleucine biosynthesis, pyruvate => valine / 2-oxobutanoate => isoleucine (M00019)
- Serine biosynthesis, glycerate-3P => serine (M00020)
- Shikimate pathway, phosphoenolpyruvate + erythrose-4P => chorismate (M00022)
- Tryptophan biosynthesis, chorismate => tryptophan (M00023)
- Phenylalanine biosynthesis, chorismate => phenylpyruvate => phenylalanine (M00024)
- Tyrosine biosynthesis, chorismate => HPP => tyrosine (M00025)
- Histidine biosynthesis, PRPP => histidine (M00026)
- Ornithine biosynthesis, glutamate => ornithine (M00028)
- Lysine biosynthesis, AAA pathway, 2-oxoglutarate => 2-aminoadipate => lysine (M00030)
- Cysteine biosynthesis, homocysteine + serine => cysteine (M00338)
- Citrate cycle, first carbon oxidation, oxaloacetate => 2-oxoglutarate (M00010)
- Glycolysis, core module involving three-carbon compounds (M00002)
- PRPP biosynthesis, ribose-5P => PRPP (M00005)
- Lysine biosynthesis, 2-oxoglutarate => 2-oxoadipate (M00433)
- Pentose phosphate pathway, non-oxidative phase, fructose-6P => ribose-5P (M00007)
- Proline biosynthesis, glutamate => proline (M00015)
- Isoleucine biosynthesis, threonine => 2-oxobutanoate => isoleucine (M00570)
- Leucine biosynthesis, 2-oxoisovalerate => 2-oxoisocaproate (M00432)
- Arginine biosynthesis, ornithine => arginine (M00844)
